One subsystem of test (mcpalumbo/fasttarget), a genome-scale metabolic model of an organism or community that the file does not name: 4 reactions.
The model file names no subsystems; reactions are grouped by the subsystem or pathway that their identifiers have in BiGG, VMH, KEGG or MetaCyc, so a group may be only a fragment of its pathway.

reaction | equation | compartment | EC | gene rule | PMID
TRANS-RXN-477 | a type IV effector protein [CCO-IN] + ATP [CCO-IN] + H2O [CCO-IN] → a type IV effector protein [CCO-OUT] + ADP [CCO-IN] + phosphate [CCO-IN] + H+ [CCO-IN] | several | 7.4.2.8 | - | -
transport of glucose by PTS | an [HPr protein]-Npi-phospho-L-histidine [CCO-IN] + D-glucopyranose [CCO-OUT] → D-glucopyranose 6-phosphate [CCO-IN] + an [HPr]-L-histidine [CCO-IN] | several | 2.7.1.199 | - | -
Orthophosphate-ABC transport | ATP [CCO-IN] + phosphate [CCO-OUT] + H2O [CCO-IN] → ADP [CCO-IN] + 2 phosphate [CCO-IN] + H+ [CCO-IN] | several | 7.3.2.1 | - | -
Potassium uptake | K+ [CCO-IN] → K+ [CCO-OUT] | several | - | - | -

Subsystem: Transport